AGORA2 Bacillus thuringiensis serovar pondicheriensis BGSC 4BA1: Purine catabolism
Organism: Bacillus thuringiensis serovar pondicheriensis BGSC 4BA1
10 reactions and 16 genes.

- 5-amino-1-(5-phospho-D-ribosyl)imidazole-4-carboxylate + proton -> 5-amino-1-(5-phospho-D-ribosyl)imidazole + Carbon dioxide in the cytosol. 5aizc decarboxylase (EC 4.1.1.21), encoded by (BTHUR0010_RS01490 and BTHUR0010_RS01495) or BTHUR0010_RS01495 or BTHUR0010_RS01490.
- Adenosine + Water -> Adenine + D-ribose in the cytosol. adenosine hydrolase (EC 3.2.2.8), encoded by BTHUR0010_RS32225 or BTHUR0010_RS11365 or BTHUR0010_RS24355 or BTHUR0010_RS17765 or BTHUR0010_RS13770.
- 2-deoxyadenosine + hydrogenphosphate <-> 2-Deoxy-D-ribose 1-phosphate + Adenine in the cytosol. Purine-Nucleoside Phosphorylase (Deoxyadenosine) (EC 2.4.2.1), encoded by BTHUR0010_RS19765 or BTHUR0010_RS24310 or BTHUR0010_RS07025.
- Deoxyguanosine + hydrogenphosphate <-> 2-Deoxy-D-ribose 1-phosphate + Guanine in the cytosol. Purine-Nucleoside Phosphorylase (Deoxyguanosine) (EC 2.4.2.1, 2.4.2.4), encoded by BTHUR0010_RS24310 or BTHUR0010_RS07025 or BTHUR0010_RS19765.
- Deoxyinosine + hydrogenphosphate <-> 2-Deoxy-D-ribose 1-phosphate + Hypoxanthine in the cytosol. Purine-Nucleoside Phosphorylase (Deoxyinosine) (EC 2.4.2.1, 2.4.2.4), encoded by BTHUR0010_RS07025 or BTHUR0010_RS24310 or BTHUR0010_RS19765.
- Inosine + hydrogenphosphate <-> Hypoxanthine + alpha-D-Ribose 1-phosphate in the cytosol. Purine-Nucleoside Phosphorylase (Inosine) (EC 2.4.2.1, 2.4.2.15), encoded by BTHUR0010_RS19765 or BTHUR0010_RS07025 or BTHUR0010_RS24310.
- Guanosine + hydrogenphosphate <-> Guanine + alpha-D-Ribose 1-phosphate in the cytosol. Purine-Nucleoside Phosphorylase (Guanosine) (EC 2.4.2.1, 2.4.2.15), encoded by BTHUR0010_RS24310 or BTHUR0010_RS07025 or BTHUR0010_RS19765.
- Water + IMP -> Inosine + hydrogenphosphate in the cytosol. 5-Nucleotidase (IMP) (EC 3.1.3.5, 3.1.3.99), encoded by BTHUR0010_RS16165 or BTHUR0010_RS19835.
- 5-Phospho-alpha-D-ribose 1-diphosphate + Xanthine -> Diphosphate + Xanthosine 5-phosphate in the cytosol. xanthine phosphoribosyltransferase (EC 2.4.2.22, 2.4.2.8), encoded by 527029.3.2253.peg.
- Diphosphate + Xanthosine 5-phosphate <-> 5-Phospho-alpha-D-ribose 1-diphosphate + Xanthine in the cytosol. Xanthine phosphoribosyltransferase, reversible (EC 2.4.2.22, 2.4.2.8), encoded by (BTHUR0010_RS23485 or BTHUR0010_RS00165) or BTHUR0010_RS07550.